Lactobacillus gasseri JV-V03 (Tjmoutinho/Lactobacillus): Lysine biosynthesis
Organism: Lactobacillus gasseri
3 reactions.
The model file names no subsystems; reactions are grouped by the subsystem or pathway that their identifiers have in BiGG, VMH, KEGG or MetaCyc, so a group may be only a fragment of its pathway.

1. rxn03012, EC 3.5.99.-
   L-2-Amino-6-oxopimelate -> H2O + H+ + tetrahydrodipicolinate  (cytosol)

2. UDP-N-acetylmuramoyl-L-alanyl-D-glutamate:(L)-meso-2,6-diaminoheptanedioate gamma-ligase (ADP-forming), EC 6.3.2.13
   ATP + meso-2,6-Diaminopimelate + UDP-N-acetylmuramoyl-L-alanyl-D-glutamate -> ADP + Phosphate + H+ + UDP-N-acetylmuramoyl-L-alanyl-D-gamma-glutamyl-meso-2-6-diaminopimelate  (cytosol)

3. UDP-N-acetylmuramoyl-L-alanyl-D-glutamyl-meso-2,6-diaminoheptanedioate:D-alanyl-D-alanine ligase(ADP-forming), EC 6.3.2.10, 6.3.2.15
   ATP + Ala-Ala + UDP-N-acetylmuramoyl-L-alanyl-D-gamma-glutamyl-meso-2-6-diaminopimelate -> ADP + Phosphate + H+ + UDP-N-acetylmuramoyl-L-alanyl-D-glutamyl-6-carboxy-L-lysyl-D-alanyl- D-alanine  (cytosol)